One subsystem of 1946109.0 (lanl/friendlyNets), a genome-scale metabolic model of Bifidobacterium sp. UBA6881: 11 reactions and 21 genes.
The model file names no subsystems; reactions are grouped by the subsystem or pathway that their identifiers have in BiGG, VMH, KEGG or MetaCyc, so a group may be only a fragment of its pathway.

1. D-Glyceraldehyde-3-phosphate:NAD+ oxidoreductase(phosphorylating), EC 1.2.1.12, 1.2.1.59
   NAD + Phosphate + Glyceraldehyde3-phosphate ⇌ 1,3-Bisphospho-D-glycerate + NADH + H+  (cytosol)
   Genes: WP_267450371.1

2. ATP:3-phospho-D-glycerate 1-phosphotransferase, EC 2.7.2.3
   ATP + 3-Phosphoglycerate ⇌ ADP + 1,3-Bisphospho-D-glycerate  (cytosol)
   Genes: WP_220235845.1

3. beta-D-Glucose 6-phosphate ketol-isomerase, EC 5.3.1.9
   beta-D-Glucose 6-phosphate ⇌ D-fructose-6-phosphate  (cytosol)
   Genes: WP_267450545.1

4. (S)-Lactate:NAD+ oxidoreductase, EC 1.1.1.27
   NAD + L-Lactate ⇌ NADH + Pyruvate + H+  (cytosol)
   Genes: WP_220237052.1

5. ATP:pyruvate 2-O-phosphotransferase, EC 2.7.1.40
   ATP + Pyruvate → ADP + Phosphoenolpyruvate + H+  (cytosol)
   Genes: WP_220235948.1

6. 2-phospho-D-glycerate hydro-lyase (phosphoenolpyruvate-forming), EC 4.2.1.11
   2-Phospho-D-glycerate ⇌ H2O + Phosphoenolpyruvate  (cytosol)
   Genes: WP_220235973.1

7. pyruvate:thiamin diphosphate acetaldehydetransferase (decarboxylating), EC 1.2.4.1, 2.2.1.6, 4.1.1.1
   Pyruvate + TPP + H+ → 2-Hydroxyethyl-ThPP + CO2  (cytosol)
   Genes: WP_220236865.1 and WP_267451037.1

8. D-glyceraldehyde-3-phosphate aldose-ketose-isomerase, EC 5.3.1.1
   Glyceraldehyde3-phosphate ⇌ Glycerone-phosphate  (cytosol)
   Genes: WP_267450361.1 or WP_267450229.1

9. 2-Phospho-D-glycerate 2,3-phosphomutase, EC 5.4.2.1, 5.4.2.11, 5.4.2.12
   2-Phospho-D-glycerate ⇌ 3-Phosphoglycerate  (cytosol)
   Genes: WP_267450222.1 or WP_267450866.1 or WP_220237193.1

10. Ethanol:NAD+ oxidoreductase, EC 1.1.1.1, 1.1.1.71
   Ethanol + NAD ⇌ NADH + H+ + Acetaldehyde  (cytosol)
   Genes: WP_220236959.1 or WP_267450043.1 or WP_267450042.1 or WP_267450137.1 or WP_267450832.1 or WP_267450251.1

11. alpha-D-Glucose 1-phosphate 1,6-phosphomutase, EC 5.4.2.2, 5.4.2.5
   Glucose-1-phosphate ⇌ D-glucose-6-phosphate  (cytosol)
   Genes: WP_267450849.1 or WP_267450563.1

Subsystem: Glycolysis / Gluconeogenesis